Organism: Bos taurus
Category: Metabolite Pathway / Metabolic
Propagated by homology from SMP0018222

## Reactions among these elements
1. Dihydroxyacetone phosphate + NADH => Glycerol 3-phosphate + NAD; enzyme: Glycerol-3-phosphate dehydrogenase [NAD(+)], cytoplasmic (GPD1)
2. LysoPA(16:0/0:0) + Docosahexaenoyl-CoA => Coenzyme A + PA(16:0/22:6(4Z,7Z,10Z,13Z,16Z,19Z)); enzyme: 1-Acyl-sn-glycerol-3-phosphate acyltransferase (AGPAT1)
3. PA(16:0/22:6(4Z,7Z,10Z,13Z,16Z,19Z)) + Water => DG(16:0/22:6(4Z,7Z,10Z,13Z,16Z,19Z)/0:0) + Phosphate; enzyme: Phosphatidate phosphatase
4. DG(16:0/22:6(4Z,7Z,10Z,13Z,16Z,19Z)/0:0) + Docosanoyl-CoA => TG(16:0/22:6(4Z,7Z,10Z,13Z,16Z,19Z)/22:0) + Coenzyme A; enzyme: Diacylglycerol O-acyltransferase

## Proteins
Glycerol-3-phosphate dehydrogenase [NAD(+)], cytoplasmic (GPD1, Q5EA88)

## Metabolites
Coenzyme A; DG(16:0/22:6(4Z,7Z,10Z,13Z,16Z,19Z)/0:0); Dihydroxyacetone phosphate; Docosahexaenoyl-CoA; Docosanoyl-CoA; Glycerol 3-phosphate; Hydrogen Ion; LysoPA(16:0/0:0); NAD; NADH; PA(16:0/22:6(4Z,7Z,10Z,13Z,16Z,19Z)); Phosphate; TG(16:0/22:6(4Z,7Z,10Z,13Z,16Z,19Z)/22:0); Water

## Description
A triglyceride (TG, triacylglycerol, TAG, or triacylglyceride) is an ester derived from glycerol and three fatty acids. Triglycerides are the main constituents of body fat in humans and other animals, as well as vegetable fat. They are also present in the blood to enable the bidirectional transference of adipose fat and blood glucose from the liver, and are a major component of human skin oils. (Wikipedia) De novo biosynthesis of triglycerides is also known as the phosphatidic acid pathway, and it is mainly associated with the liver and adipose tissue. All membrane-localized enzymes are coloured dark green in the image. First, dihydroxyacetone phosphate (or glycerone phosphate) from glycolysis is used by the cytosolic enzyme glycerol-3-phosphate dehydrogenase [NAD(+)] to synthesize sn-glycerol 3-phosphate. Second, the mitochondrial outer membrane enzyme glycerol-3-phosphate acyltransferase esterifies an acyl-group to the sn-1 position of sn-glycerol 3-phosphate to form 1-acyl-sn-glycerol 3-phosphate (lysophosphatidic acid or LPA). The next three steps are localized to the endoplasmic reticulum membrane. The enzyme 1-acyl-sn-glycerol-3-phosphate acyltransferase converts LPA into phosphatidic acid (1,2-diacyl-sn-glycerol 3-phosphate) by esterifying an acyl-group to the sn-2 position of the glycerol backbone. Next, magnesium-dependent phosphatidate phosphatase catalyzes the conversion of phosphatidic acid into diacylglycerol. Last, the enzyme diacylglycerol O-acyltransferase synthesizes triacylglycerol from diacylglycerol and a fatty acyl-CoA.

## References
PMID 16305752, PMID 16276094, PMID 11860120, PMID 19393038, PMID 11827942, PMID 12077321

Pathway: De Novo Triacylglycerol Biosynthesis TG(16:0/22:6(4Z,7Z,10Z,13Z,16Z,19Z)/22:0) (SMP0152141)